ELEG2014-04.16 (LewisLabUCSD/celegans_reconciliation): glycerolipid metabolism
Organism: an organism or community that the file does not name
9 reactions and 3 genes.

1. Glycerol-1-phosphatase (GLYCEROL_1_PHOSPHATASE_RXN_c), EC 3.1.3.21
   sn-glycerol-3-phosphate + H2O <=> glycerol + phosphate  (cytosol)

2. RXN909_108_m, EC 1.2.1.3
   D-glycerate + NADH + 2 H+ => D-glyceraldehyde + NAD+ + H2O  (mitochondrion)
   Genes: alh-9

3. triacylglycerol lipase (TRIACYLGLYCEROL_LIPASE_RXN_c), EC 3.1.1.3
   a triacylglycerol + H2O => a diacylglycerol + a carboxylate + H+  (cytosol)

4. RXN_1602_c, EC 3.1.1.-
   a diacylglycerol + H2O => a 2-monoacylglycerol + a fatty acid  (cytosol)

5. RXN_1603_c
   a 2-monoacylglycerol => a 1-monoacylglycerol  (cytosol)

6. acylglycerol lipase (3_1_1_23_RXN_c), EC 3.1.1.23
   a 1-monoacylglycerol + H2O => a fatty acid + glycerol + H+  (cytosol)

7. ATP:(R)-glycerate 3-phosphotransferase (RXN909_109_m), EC 2.7.1.31
   ATP + D-glycerate => ADP + 3-phospho-D-glycerate + 2 H+  (mitochondrion)
   Genes: C13B9.2

8. Glycerol:NAD+ oxidoreductase (RXN909_107_c), EC 1.1.1.21
   D-glyceraldehyde + NADH + H+ => glycerol + NAD+  (cytosol)
   Genes: Y39G8B.1

9. ATP:(R)-glycerate 3-phosphotransferase (RXN909_109_c), EC 2.7.1.31
   ATP + D-glycerate => ADP + 3-phospho-D-glycerate + 2 H+  (cytosol)
   Genes: C13B9.2